One subsystem of AGORA2 Staphylococcus aureus M1109, a genome-scale metabolic model of Staphylococcus aureus M1109, version 2.01: 8 reactions and 8 genes.

- L-Aspartate 4-semialdehyde + Pyruvate <-> 4-hydroxy-tetrahydrodipicolinate + Water + proton in the cytosol. 4-hydroxy-tetrahydrodipicolinate synthase, encoded by 1169265.3.2116.peg.
- 4-hydroxy-tetrahydrodipicolinate + proton + Nicotinamide adenine dinucleotide - reduced <-> Water + Nicotinamide adenine dinucleotide + 2,3,4,5-Tetrahydrodipicolinate in the cytosol. 4-hydroxy-tetrahydrodipicolinate reductase, encoded by 1169265.3.2117.peg.
- L-glutamate + Water + proton + 2,3,4,5-Tetrahydrodipicolinate -> LL-2,6-Diaminoheptanedioate + 2-Oxoglutarate in the cytosol. L,L-diaminopimelate aminotransferase (irreversible), encoded by 1169265.3.2118.peg.
- LL-2,6-Diaminoheptanedioate <-> meso-2,6-Diaminoheptanedioate in the cytosol. diaminopimelate epimerase (EC 5.1.1.7), encoded by WW5_RS05880.
- meso-2,6-Diaminoheptanedioate + proton -> Carbon dioxide + L-lysine in the cytosol. diaminopimelate decarboxylase (EC 4.1.1.20), encoded by 1169265.3.2404_21.peg.
- proton + L-lysine -> 1,5-Diaminopentane + Carbon dioxide in the cytosol. lysine decarboxylase (EC 4.1.1.18), encoded by WW5_RS14780.
- 2-Oxoglutarate + N6-Acetyl-LL-2,6-diaminoheptanedioate <-> N Acetyl L 2 amino 6 oxopimelate + L-glutamate in the cytosol. Acetyl-L,L-diaminopimelate aminotransferase (EC 2.6.1.-), encoded by 1169265.3.2119.peg.
- Water + N6-Acetyl-LL-2,6-diaminoheptanedioate -> LL-2,6-Diaminoheptanedioate + Acetate in the cytosol. N-acetyl-L,L-diaminopimelate deacetylase irreversible, encoded by 1169265.3.2120_18.peg.

Subsystem: Lysine metabolism